Vitamin B6 metabolism in Klebsiella pneumoniae subsp pneumoniae KPNIH18
Subsystem of AGORA2 Klebsiella pneumoniae subsp pneumoniae KPNIH18, a genome-scale metabolic model of Klebsiella pneumoniae subsp pneumoniae KPNIH18, version 2.01. It holds 15 reactions and 28 genes.
Reactions are grouped by the subsystem they have in other AGORA2 strains.

- D-Erythrose 4-phosphate + Water + Nicotinamide adenine dinucleotide <=> 4-Phospho-D-erythronate + 2 proton + Nicotinamide adenine dinucleotide - reduced in the cytoplasm. Erythrose 4-phosphate dehydrogenase (EC 1.2.1.72), encoded by KPNIH18_RS15015 or KPNIH18_RS16165 or KPNIH18_RS03530 or KPNIH18_RS18185.
- 4-Phospho-D-erythronate + Nicotinamide adenine dinucleotide <=> proton + Nicotinamide adenine dinucleotide - reduced + 2-Oxo-3-hydroxy-4-phosphobutanoate in the cytoplasm. Erythronate 4-phosphate (4per) dehydrogenase (EC 1.1.1.290), encoded by 1128952.3.1786_4.peg or 1128952.3.1787_4.peg or 1128952.3.229_3.peg or 1128952.3.4406_4.peg or 1128952.3.787_4.peg.
- L-glutamate + 2-Oxo-3-hydroxy-4-phosphobutanoate <=> 2-Oxoglutarate + O-Phospho-4-hydroxy-L-threonine in the cytoplasm. O-Phospho-4-hydroxy-L-threonine:2-oxoglutarate aminotransferase (EC 2.6.1.52), encoded by 1128952.3.4705.peg.
- Water + O-Phospho-4-hydroxy-L-threonine => 4-Hydroxy-L-threonine + hydrogenphosphate in the cytoplasm. 4-Hydroxy-L-threonine synthase (EC 4.2.3.1), encoded by WP_002887863.1 or KPNIH18_RS21115.
- Nicotinamide adenine dinucleotide + O-Phospho-4-hydroxy-L-threonine <=> 2-Amino-3-oxo-4-phosphonooxybutyrate + proton + Nicotinamide adenine dinucleotide - reduced in the cytoplasm. NAD-dependent threonine 4-phosphate dehydrogenase (EC 1.1.1.262), encoded by 1128952.3.1350_6.peg or 1128952.3.2570_7.peg.
- 2-Amino-3-oxo-4-phosphonooxybutyrate + proton => 3-Amino-2-oxopropyl phosphate + Carbon dioxide in the cytoplasm. 4-hydroxythreonine-4-phosphate dehydrogenase (EC 1.1.1.262), encoded by KPNIH18_RS21340 or WP_004151623.1 or KPNIH18_RS15440.
- 3-Amino-2-oxopropyl phosphate + 1-deoxy-D-xylulose 5-phosphate => 2 Water + proton + Pyridoxine 5-phosphate + hydrogenphosphate in the cytoplasm. pyridoxine 5-phosphate synthase (EC 2.6.99.2), encoded by 1128952.3.4197.peg.
- O2 + Pyridoxine 5-phosphate => Hydrogen peroxide + Pyridoxal 5-phosphate in the cytoplasm. Pyridoxine 5-Phosphate Oxidase (EC 1.4.3.5), encoded by 1128952.3.3121.peg.
- Water + Pyridoxal 5-phosphate => hydrogenphosphate + Pyridoxal in the cytoplasm. Pyridoxal 5-Phosphate Phosphatase (EC 3.1.3.74), encoded by 1128952.3.1915_16.peg.
- ATP + Pyridoxal => ADP + proton + Pyridoxal 5-phosphate in the cytoplasm. Pyridoxal Kinase (EC 2.7.1.35), encoded by 1128952.3.281_11.peg or 1128952.3.3119_11.peg.
- Nicotinamide adenine dinucleotide + Pyridoxine 5-phosphate => proton + Nicotinamide adenine dinucleotide - reduced + Pyridoxal 5-phosphate in the cytoplasm. pyridoxine 5-phosphate oxidase (anaerboic (EC 1.4.3.5), no gene assigned.
- Nicotinamide adenine dinucleotide + O-Phospho-4-hydroxy-L-threonine <=> 3-Amino-2-oxopropyl phosphate + Carbon dioxide + Nicotinamide adenine dinucleotide - reduced in the cytoplasm. 4-(phosphonooxy)threonine:NAD oxidoreductase, encoded by WP_004151623.1 or KPNIH18_RS15440 or KPNIH18_RS21340.
- ATP + Pyridoxamine => ADP + proton + Pyridoxamine 5-phosphate in the cytoplasm. Pyridoxamine Kinase (EC 2.7.1.35), encoded by KPNIH18_RS26470 or KPNIH18_RS12805 or WP_002907739.1 or WP_002887853.1 or KPNIH18_RS21110.
- Water + O2 + Pyridoxamine 5-phosphate => Hydrogen peroxide + Ammonium + Pyridoxal 5-phosphate in the cytoplasm. Pyridoxamine 5-Phosphate Oxidase (EC 1.4.3.5), encoded by KPNIH18_RS12795.
- ATP + Pyridoxine => ADP + proton + Pyridoxine 5-phosphate in the cytoplasm. Pyridoxine Kinase (EC 2.7.1.35), encoded by KPNIH18_RS12805 or WP_002907739.1 or KPNIH18_RS26470 or KPNIH18_RS21110 or WP_002887853.1.

Genes: WP_002887863.1, KPNIH18_RS21115, KPNIH18_RS21340, WP_004151623.1, KPNIH18_RS15440, KPNIH18_RS15015, KPNIH18_RS16165, KPNIH18_RS03530, KPNIH18_RS18185, 1128952.3.4705.peg, 1128952.3.3121.peg, 1128952.3.4197.peg, 1128952.3.1786_4.peg, 1128952.3.1787_4.peg, 1128952.3.229_3.peg, 1128952.3.4406_4.peg, 1128952.3.787_4.peg, 1128952.3.1350_6.peg, 1128952.3.2570_7.peg, KPNIH18_RS12795, KPNIH18_RS26470, KPNIH18_RS12805, WP_002907739.1, WP_002887853.1, KPNIH18_RS21110, 1128952.3.281_11.peg, 1128952.3.3119_11.peg, 1128952.3.1915_16.peg